Maltose and Maltodextrin Utilization in Shigella flexneri 2a str. 2457T
Subsystem of Shigella_flexneri_2a_str._2457T_SEED_model (yw595/SEED), a genome-scale metabolic model of Shigella flexneri 2a str. 2457T. It holds 3 reactions and 3 genes.

reaction | equation | compartment | EC | gene rule | PMID
Maltose:orthophosphate 1-beta-D-glucosyltransferase | Phosphate + H+ + Maltose <-> D-Glucose + beta-D-Glucose 1-phosphate | cytosol | 2.4.1.8 | peg.1264 | -
alpha-D-Glucoside glucohydrolase | H2O + Maltose <-> 2 D-Glucose | cytosol | 3.2.1.20 | peg.328 | -
beta-D-Glucose 1-phosphate 1,6-phosphomutase | beta-D-Glucose 1-phosphate <-> beta-D-Glucose 6-phosphate | cytosol | 5.4.2.6 | peg.1265 | -

Genes: peg.1265, peg.1264, peg.328